model_with_databases_subs (diCenzo-Lab/011_2023_Soybean_FBA): Pyrimidine metabolism rn01100 Metabolic pathways rn01232 Nucleotide metabolism
Organism: an organism or community that the file does not name
5 reactions and 17 genes.

1. Leave R DCTP-PYROPHOSPHATASE-RXN c (Leave_MNXR97203_c)
   Leave_DCTP + Leave_WATER → Leave_DCMP + Leave_PPI + Leave_PROTON  (cytosol)
   Genes: Leave_GN7V-66866 or Leave_GN7V-48490 or Leave_GN7V-50999 or Leave_GN7V-53381 or Leave_GN7V-57829 or Leave_GN7V-58275 or Leave_GN7V-60236 or Leave_GN7V-61116
   Rhea 22636; KEGG R01668

2. Leave R DCMP-DEAMINASE-RXN c (Leave_MNXR97185_c)
   Leave_DCMP + Leave_PROTON + Leave_WATER → Leave_AMMONIUM + Leave_DUMP  (cytosol)
   Genes: Leave_GN7V-48991 or Leave_GN7V-53292
   Rhea 22924; KEGG R01663

3. Leave R RXN-7913 c (Leave_MNXR97053_c)
   Leave_ATP + Leave_DCMP ⇌ Leave_ADP + Leave_DCDP  (cytosol)
   Genes: Leave_GN7V-54701 or Leave_GN7V-57850
   Rhea 25094; KEGG R01665

4. Root R RXN-14026 c (Root_MNXR102034_c)
   Root_CMP + Root_WATER → Root_CYTIDINE + Root_Pi  (cytosol)
   Genes: Root_GN7V-52353
   Rhea 29367; KEGG R00511

5. Root R CYTIDEAM2-RXN c (Root_MNXR97039_c)
   Root_CYTIDINE + Root_PROTON + Root_WATER → Root_AMMONIUM + Root_URIDINE  (cytosol)
   Genes: Root_GN7V-43648 or Root_GN7V-53945 or Root_GN7V-59444 or Root_GN7V-61024
   Rhea 16069; KEGG R01878